AGORA 1.03 Paraprevotella xylaniphila YIT 11841: Pyrimidine catabolism
Organism: Paraprevotella xylaniphila YIT 11841
12 reactions and 9 genes.

1. DCMP Deaminase (DCMPDA), EC 3.5.4.12
   dCMP + H2O + H+ ⇌ dUMP + Ammonium  (cytosol)
   Genes: g.3278.peg.2161

2. 5-Nucleotidase (dUMP) (NTD1), EC 3.1.3.5, 3.1.3.89
   dUMP + H2O → Deoxyuridine + phosphate  (cytosol)
   Genes: (g.3278.peg.1688 or g.3278.peg.1458) or g.3278.peg.2563

3. dCTP aminohydrolase (dUMP-forming) (DCTPAH)
   dCTP + 2 H2O → dUMP + Ammonium + Diphosphate  (cytosol)
   Genes: g.3278.peg.2120

4. Dihydropyrimidinase (5, 6-Dihydrouracil) (DHPM1), EC 3.5.2.2
   5,6-dihydrouracil + H2O → N-carbamoyl-beta-alaninate + H+  (cytosol)
   Genes: g.3278.peg.963

5. Dihydropyrimidinase (Dihydrothymine) (DHPM2), EC 3.5.2.2
   5,6-dihydrothymine + H2O → 3-Ureidoisobutyrate + H+  (cytosol)
   Genes: g.3278.peg.963

6. DUTP Diphosphatase (DUTPDP), EC 3.6.1.-, 3.6.1.23, 3.6.1.9
   dUTP + H2O → dUMP + H+ + Diphosphate  (cytosol)
   Genes: g.3278.peg.1153 or g.3278.peg.1905

7. 5-Nucleotidase (UMP) (NTD2), EC 3.1.3.5
   H2O + UMP → phosphate + Uridine  (cytosol)
   Genes: g.3278.peg.1458 or g.3278.peg.1688

8. 5-Nucleotidase (dCMP) (NTD3), EC 3.1.3.5, 3.1.3.89
   dCMP + H2O → Deoxycytidine + phosphate  (cytosol)
   Genes: g.3278.peg.1688 or g.3278.peg.1458

9. Deoxycytidine Deaminase (DCYTD), EC 3.5.4.5
   Deoxycytidine + H2O + H+ → Deoxyuridine + Ammonium  (cytosol)
   Genes: g.3278.peg.2120 or g.3278.peg.959

10. 5-Nucleotidase (CMP) (NTD4), EC 3.1.3.5, 3.1.3.91
   CMP + H2O → Cytidine + phosphate  (cytosol)
   Genes: g.3278.peg.1688 or g.3278.peg.1458

11. Cytidine Deaminase (CYTD), EC 3.5.4.5
   Cytidine + H2O + H+ → Ammonium + Uridine  (cytosol)
   Genes: g.3278.peg.2120 or g.3278.peg.959

12. 5-Nucleotidase (dTMP) (NTD5), EC 3.1.3.35, 3.1.3.5, 3.1.3.89
   dTMP + H2O → phosphate + Thymidine  (cytosol)
   Genes: g.3278.peg.1458 or g.3278.peg.1688